filtered-Reactions.tbl (DriesClose/Validation-PaRMMoSaHN): 3-hydroxypropanoate/4-hydroxybutanate cycle
Organism: an organism or community that the file does not name
7 reactions and 7 genes.

1. carbonate hydro-lyase (carbon-dioxide-forming) (rxn00102_c0), EC 4.2.1.1
   H+ + H2CO3 <=> H2O + CO2  (cytosol)

2. Acetyl-CoA:acetyl-CoA C-acetyltransferase (rxn00178_c0), EC 2.3.1.16, 2.3.1.9
   2 Acetyl-CoA <=> CoA + Acetoacetyl-CoA  (cytosol)
   Genes: EABAIN_08110 or EABAIN_09725

3. butanoyl-CoA:acetyl-CoA C-butanoyltransferase (rxn00874_c0), EC 2.3.1.9, 2.3.1.16
   Acetyl-CoA + Butyryl-CoA <=> CoA + 3-Oxohexanoyl-CoA  (cytosol)
   Genes: EABAIN_08110 or EABAIN_09725

4. Acetyl-CoA carbon-dioxide ligase (rxn05321_c0), EC 2.1.3.15
   Acetyl-CoA + carboxybiotin => Malonyl-CoA + BIOT  (cytosol)
   Genes: EABAIN_04220 and EABAIN_04225

5. succinate-semialdehyde:NADP+ oxidoreductase (CoA-acylating) (rxn16140_c0), EC 1.2.1.76
   H+ + NADPH + Succinyl-CoA <=> NADP + CoA + 4-Oxobutanoate  (cytosol)
   Genes: EABAIN_11850

6. biotin-carboxyl-carrier-protein:carbon-dioxide ligase (ADP-forming) (rxn06672_c0), EC 6.3.4.14
   ATP + H2CO3 + Holo-[carboxylase] => Phosphate + H+ + ADP + Carboxybiotin-carboxyl-carrier protein  (cytosol)
   Genes: EABAIN_03340 or EABAIN_04215

7. Acetyl-CoA:carbon-dioxide ligase (ADP-forming) (rxn06673_c0), EC 2.1.3.15
   Acetyl-CoA + Carboxybiotin-carboxyl-carrier protein => Malonyl-CoA + Holo-[carboxylase]  (cytosol)
   Genes: EABAIN_04220 and EABAIN_04225

Genes: EABAIN_08110, EABAIN_09725, EABAIN_04220, EABAIN_04225, EABAIN_03340, EABAIN_04215, EABAIN_11850